A KEGG organism pathway
Organism: Sporosarcina sp. ANT_H38 (Prokaryotes > Bacteria > Bacilli > Sporosarcina)
The steps and any description are KEGG's general ones. This genome's genes are matched to them by orthology.
Only part of this genome's gene assignments is listed here.

Reactions
  4-Hydroxy-2-oxopentanoate => Pyruvate + Acetaldehyde. Acetaldehyde + Pyruvate <=> 4-Hydroxy-2-oxopentanoate (R00750, EC 4.1.3.39). Catalysed by 4-hydroxy 2-oxovalerate aldolase: dmpG (GGGNBK_09135).

Name of this pathway: Dioxin degradation - Sporosarcina sp. ANT_H38
KEGG pathway spoh00621
Class: Metabolism > Xenobiotics biodegradation and metabolism
